One subsystem of Lactobacillus pontis DSM 8475 (Tjmoutinho/Lactobacillus), a genome-scale metabolic model of Limosilactobacillus pontis DSM 8475: 7 reactions and 3 genes.
The model file names no subsystems; reactions are grouped by the subsystem or pathway that their identifiers have in BiGG, VMH, KEGG or MetaCyc, so a group may be only a fragment of its pathway.

1. L-Tyrosine:2-oxoglutarate aminotransferase, EC 2.6.1.1, 2.6.1.5, 2.6.1.57
   2-Oxoglutarate + L-Tyrosine <=> L-Glutamate + p-hydroxyphenylpyruvate  (cytosol)
   Genes: 1423794_._3_._peg_._1608 or 1423794_._3_._peg_._1640 or 1423794_._3_._peg_._978

2. rxn03397_c, EC 2.1.1.201
   S-Adenosyl-L-methionine + 2-Octaprenyl-6-methoxy-1,4-benzoquinone => S-Adenosyl-homocysteine + H+ + 2-Octaprenyl-3-methyl-6-methoxy-1,4-benzoquinone  (cytosol)

3. 2-Octaprenyl-3-methyl-6-methoxy-1,4-benzoquinone ,NADPH2:oxygen oxidoreductase, EC 1.14.13.-
   NADPH + O2 + H+ + 2-Octaprenyl-3-methyl-6-methoxy-1,4-benzoquinone => H2O + NADP + 2-Octaprenyl-3-methyl-5-hydroxy-6-methoxy-1,4-benzoquinone  (cytosol)

4. 3-demethylubiquinone-9 3-o-methyltransferase, EC 2.1.1.64
   S-Adenosyl-L-methionine + 2-Octaprenyl-3-methyl-5-hydroxy-6-methoxy-1,4-benzoquinone => S-Adenosyl-homocysteine + H+ + Ubiquinone-8  (cytosol)

5. all-trans-octaprenyl-diphosphate:4-hydroxybenzoate 3-octaprenyltransferase, EC 2.5.1.-, 2.5.1.39
   4-Hydroxybenzoate + Farnesylfarnesylgeraniol => PPi + H+ + 3-Octaprenyl-4-hydroxybenzoate  (cytosol)

6. 3-octaprenyl-4-hydroxybenzoate carboxy-lyase, EC 4.1.1.-
   H+ + 3-Octaprenyl-4-hydroxybenzoate => CO2 + 2-Octaprenylphenol  (cytosol)

7. S-adenosyl-L-methionine:3-(all-trans-octaprenyl)benzene-1,2-diol 2-O-methyltransferase, EC 2.1.1.222
   S-Adenosyl-L-methionine + 2-Octaprenyl-6-hydroxyphenol => S-Adenosyl-homocysteine + H+ + 2-Octaprenyl-6-methoxyphenol  (cytosol)

Genes: 1423794_._3_._peg_._1608, 1423794_._3_._peg_._1640, 1423794_._3_._peg_._978

Subsystem: Ubiquinone and other terpenoid-quinone biosynthesis